One subsystem of Fig3A_workspace (cristalzucsd/Achromobacter_xylosoxidans), a genome-scale metabolic model of Achromobacter: 116 reactions and 75 genes.

reaction | equation | compartment | EC | gene rule | PMID
Phosphoglucosamine mutase | D-Glucosamine 1-phosphate <-> D-Glucosamine 6-phosphate | cytosol | 5.4.2.10 | 222.273.peg.4767 | -
Glutamate racemase | D-Glutamate <-> L-Glutamate | cytosol | 5.1.1.3 | 222.273.peg.4986 | -
DTDP-4-amino-4,6-dideoxy-D-glucose transaminase | DTDP-4-dehydro-6-deoxy-D-glucose + L-Glutamate -> 2-Oxoglutarate + DTDP-4-amino-4,6-dideoxy-D-galactose | cytosol | 2.6.1.59 | 222.273.peg.5899 | -
Glucose-1-phosphate thymidylyltransferase | H+ + DTTP + D-Glucose 1-phosphate -> Diphosphate + DTDPglucose | cytosol | 2.7.7.24 | 222.273.peg.947 or 222.273.peg.5928 | -
DTDPglucose 4,6-dehydratase | DTDPglucose -> DTDP-4-dehydro-6-deoxy-D-glucose + H2O | cytosol | 4.2.1.46 | 222.273.peg.5930 or 222.273.peg.5931 | -
DTDP-4-dehydrorhamnose 3,5-epimerase | DTDP-4-dehydro-6-deoxy-D-glucose -> DTDP-4-dehydro-6-deoxy-L-mannose | cytosol | 5.1.3.13 | 222.273.peg.5927 | -
DTDP-4-dehydrorhamnose reductase | H+ + NADPH + DTDP-4-dehydro-6-deoxy-L-mannose -> NADP+ + DTDP-L-rhamnose | cytosol | 1.1.1.133 | 222.273.peg.2192 or 222.273.peg.5929 | -
UTP-glucose-1-phosphate uridylyltransferase (irreversible) | H+ + UTP + D-Glucose 1-phosphate -> Diphosphate + UDPglucose | cytosol | 2.7.7.64, 2.7.7.9 | 222.273.peg.1108 or 222.273.peg.2967 | -
UDPglucose 6-dehydrogenase | 2 NAD+ + UDPglucose + H2O -> 3 H+ + 2 NADH + UDP-D-glucuronate | cytosol | 1.1.1.22 | 222.273.peg.272 or 222.273.peg.3174 | -
Undecaprenyl-phosphate glucose phosphotransferase | UDPglucose + Undecaprenyl phosphate <-> Undecaprenol-diphosphate-glucose + UMP | cytosol | - | 222.273.peg.4347 | -
Glucosamine-1-phosphate N-acetyltransferase | D-Glucosamine 1-phosphate + Acetyl-CoA -> H+ + N-Acetyl-D-glucosamine 1-phosphate + CoA | cytosol | 2.3.1.157, 2.3.1.4 | 222.273.peg.270 | -
UDP-N-acetylglucosamine diphosphorylase | H+ + N-Acetyl-D-glucosamine 1-phosphate + UTP -> Diphosphate + UDP-N-acetyl-D-glucosamine | cytosol | 2.7.7.23 | 222.273.peg.270 | -
UDP-N-acetylglucosamine 1-carboxyvinyltransferase | Phosphoenolpyruvate + UDP-N-acetyl-D-glucosamine -> Phosphate + UDP-N-acetyl-3-O-(1-carboxyvinyl)-D-glucosamine | cytosol | 2.5.1.7 | 222.273.peg.3749 or 222.273.peg.222 | -
UDP-N-acetylenolpyruvoylglucosamine reductase | H+ + UDP-N-acetyl-3-O-(1-carboxyvinyl)-D-glucosamine + NADPH -> UDP-N-acetylmuramate + NADP+ | cytosol | 1.3.1.98 | 222.273.peg.1147 | -
UDP-N-acetylmuramoyl-L-alanine synthetase | UDP-N-acetylmuramate + ATP + L-Alanine -> H+ + ADP + Phosphate + UDP-N-acetylmuramoyl-L-alanine | cytosol | 6.3.2.8 | 222.273.peg.888 | -
UDP-N-acetylmuramoyl-L-alanyl-D-glutamate synthetase | ATP + UDP-N-acetylmuramoyl-L-alanine + D-Glutamate -> H+ + ADP + Phosphate + UDP-N-acetylmuramoyl-L-alanyl-D-glutamate | cytosol | 6.3.2.9 | 222.273.peg.885 | -
UDP-N-acetylmuramoyl-L-alanyl-D-glutamyl-meso-2,6-diaminopimelate synthetase | ATP + Meso-2,6-Diaminoheptanedioate + UDP-N-acetylmuramoyl-L-alanyl-D-glutamate -> H+ + ADP + Phosphate + UDP-N-acetylmuramoyl-L-alanyl-D-gamma-glutamyl-meso-2,6-diaminopimelate | cytosol | 6.3.2.13 | 222.273.peg.883 | -
UDP-N-acetylmuramoyl-L-alanyl-D-glutamyl-meso-2,6-diaminopimeloyl-D-alanyl-D-alanine synthetase | ATP + UDP-N-acetylmuramoyl-L-alanyl-D-gamma-glutamyl-meso-2,6-diaminopimelate + D-Alanyl-D-alanine -> H+ + ADP + Phosphate + UDP-N-acetylmuramoyl-L-alanyl-D-glutamyl-meso-2,6-diaminopimeloyl-D-alanyl-D-alanine | cytosol | 6.3.2.10 | 222.273.peg.883 | -
Phospho-N-acetylmuramoyl-pentapeptide-transferase (meso-2,6-diaminopimelate) | UDP-N-acetylmuramoyl-L-alanyl-D-glutamyl-meso-2,6-diaminopimeloyl-D-alanyl-D-alanine + Undecaprenyl phosphate -> UMP + Undecaprenyl-diphospho-N-acetylmuramoyl-L-alanyl-D-glutamyl-meso-2,6-diaminopimeloyl-D-alanyl-D-alanine | cytosol | 2.7.8.13 | 222.273.peg.884 | -
UDP-N-acetylglucosamine-N-acetylmuramyl-(pentapeptide)pyrophosphoryl-undecaprenol N-acetylglucosamine transferase | Undecaprenyl-diphospho-N-acetylmuramoyl-L-alanyl-D-glutamyl-meso-2,6-diaminopimeloyl-D-alanyl-D-alanine + UDP-N-acetyl-D-glucosamine -> H+ + Undecaprenyl-diphospho-N-acetylmuramoyl-(N-acetylglucosamine)-L-ala-D-glu-meso-2,6-diaminopimeloyl-D-ala-D-ala + UDP | cytosol | 2.4.1.227 | 222.273.peg.887 | -
UDP-N-acetylglucosamine 2-epimerase | UDP-N-acetyl-D-glucosamine <-> UDP-N-acetyl-D-mannosamine | cytosol | 5.1.3.14 | 222.273.peg.1550 | -
UDP-N-acetyl-D-mannosamine oxidoreductase | 2 NAD+ + UDP-N-acetyl-D-mannosamine + H2O -> 3 H+ + UDP-N-acetyl-D-mannosaminouronate + 2 NADH | cytosol | 1.1.1.336 | 222.273.peg.5362 | -
UDP-N-acetylglucosamine:undecaprenylphosphate N-acetylglucosamine -1-phosphate transferase | UDP-N-acetyl-D-glucosamine + Undecaprenyl phosphate -> UMP + Undecaprenyl diphospho N-acetyl-glucosamine | cytosol | - | 222.273.peg.5363 | -
Glutamine-fructose-6-phosphate transaminase | L-Glutamine + D-Fructose 6-phosphate -> L-Glutamate + D-Glucosamine 6-phosphate | cytosol | 2.6.1.16 | 222.273.peg.275 | -
Mannose-1-phosphate guanylyltransferase (GDP) | H+ + D-Mannose 1-phosphate + GDP -> Phosphate + GDP-D-mannose | cytosol | 2.7.7.22 | 222.273.peg.4349 | -
GDP-D-mannose dehydratase | GDP-D-mannose -> H2O + GDP-4-dehydro-6-deoxy-D-mannose | cytosol | 4.2.1.47 | 222.273.peg.4351 | -
GDP-4-dehydro-6-deoxy-D-mannose epimerase | GDP-4-dehydro-6-deoxy-D-mannose -> GDP-4-oxo-L-fucose | cytosol | 5 | 222.273.peg.4352 | -
GDP-4-oxo-L-fucose reductase | H+ + GDP-4-oxo-L-fucose + NADPH -> NADP+ + GDP-L-fucose | cytosol | 1.1.1.271 | 222.273.peg.4352 | -
GDP-mannose mannosyl hydrolase | GDP-D-mannose + H2O -> H+ + GDP + D-Mannose | cytosol | - | 222.273.peg.4348 | -
Myo-inositol 1-phosphatase | 1D-myo-Inositol 1-phosphate + H2O -> Phosphate + Myo-Inositol | cytosol | 3.1.3.25 | 222.273.peg.913 or 222.273.peg.4434 | -
Fatty-acid-CoA ligase (hexadecanoate transport via vectoral Co-A coupling) | Hexadecanoate (n-C16:0) [periplasm] + H+ [periplasm] + ATP [cytosol] + CoA [cytosol] -> H+ [cytosol] + Diphosphate [cytosol] + Palmitoyl-CoA (n-C16:0CoA) [cytosol] + AMP [cytosol] | several | - | 222.273.peg.912 or 222.273.peg.984 or 222.273.peg.1053 or 222.273.peg.2425 or 222.273.peg.2441 or 222.273.peg.2869 or 222.273.peg.2992 or 222.273.peg.3521 or 222.273.peg.3851 or 222.273.peg.4143 or 222.273.peg.4296 or 222.273.peg.4374 or 222.273.peg.4651 or 222.273.peg.4652 or 222.273.peg.4816 or 222.273.peg.5635 or 222.273.peg.5795 | -
Fatty-acid-CoA thioesterase (hexadecanoate) | Palmitoyl-CoA (n-C16:0CoA) + H2O -> H+ + Hexadecanoate (n-C16:0) + CoA | cytosol | 3.1.2.2, 3.1.2.22 | 222.273.peg.373 | -
Acyl-[acyl-carrier-protein] synthetase  (n-C16:0) | ATP + Hexadecanoate (n-C16:0) + Acyl carrier protein -> Diphosphate + AMP + Palmitoyl-ACP (n-C16:0ACP) | cytosol | 6.2.1.20 | 222.273.peg.1399 | -
3-oxoacyl-[acyl-carrier-protein] synthase (n-C18:0) | H+ + Malonyl-[acyl-carrier protein] + Palmitoyl-ACP (n-C16:0ACP) -> 3-Oxooctadecanoyl-[acyl-carrier protein] + CO2 + Acyl carrier protein | cytosol | 2.3.1.41 | 222.273.peg.2280 or 222.273.peg.2283 or 222.273.peg.5942 | -
3-oxoacyl-[acyl-carrier-protein] reductase (n-C18:0) | H+ + NADPH + 3-Oxooctadecanoyl-[acyl-carrier protein] <-> (R)-3-Hydroxyoctadecanoyl-[acyl-carrier protein] + NADP+ | cytosol | 1.1.1.100 | 222.273.peg.1398 or 222.273.peg.2281 | -
3-hydroxyacyl-[acyl-carrier-protein] dehydratase (n-C18:0) | (R)-3-Hydroxyoctadecanoyl-[acyl-carrier protein] -> Trans-octadec-2-enoyl-[acyl-carrier protein] + H2O | cytosol | 2.3.1.-, 4.2.1.-, 4.2.1.61 | 222.273.peg.2657 | -
Enoyl-[acyl-carrier-protein] reductase (NADH) (n-C18:0) | H+ + Trans-octadec-2-enoyl-[acyl-carrier protein] + NADH -> NAD+ + Octadecanoyl-ACP (n-C18:0ACP) | cytosol | 1.3.1.9 | 222.273.peg.795 or 222.273.peg.3254 or 222.273.peg.4909 | -
Enoyl-[acyl-carrier-protein] reductase (NADPH) (n-C18:0) | H+ + Trans-octadec-2-enoyl-[acyl-carrier protein] + NADPH -> NADP+ + Octadecanoyl-ACP (n-C18:0ACP) | cytosol | 1.3.1.10 | 222.273.peg.4685 or 222.273.peg.4910 | -
Acyl-[acyl-carrier-protein] synthetase (n-C14:0) | ATP + Tetradecanoate (n-C14:0) + Acyl carrier protein -> Diphosphate + AMP + Myristoyl-ACP (n-C14:0ACP) | cytosol | 6.2.1.20 | 222.273.peg.1399 | -
3-oxoacyl-[acyl-carrier-protein] synthase (n-C16:0) | H+ + Malonyl-[acyl-carrier protein] + Myristoyl-ACP (n-C14:0ACP) -> 3-Oxohexadecanoyl-[acyl-carrier protein] + CO2 + Acyl carrier protein | cytosol | 2.3.1.86 | 222.273.peg.1400 | -
3-oxoacyl-[acyl-carrier-protein] reductase (n-C16:0) | H+ + NADPH + 3-Oxohexadecanoyl-[acyl-carrier protein] <-> NADP+ + R-3-hydroxypalmitoyl-[acyl-carrier protein] | cytosol | 1.1.1.100, 2.3.1.-, 2.3.1.85 | 222.273.peg.1398 | -
3-hydroxyacyl-[acyl-carrier-protein] dehydratase (n-C16:0) | R-3-hydroxypalmitoyl-[acyl-carrier protein] -> Trans-Hexadec-2-enoyl-[acyl-carrier protein] + H2O | cytosol | 2.3.1.-, 2.3.1.85, 2.3.1.86 | 222.273.peg.2282 or 222.273.peg.2657 | -
Enoyl-[acyl-carrier-protein] reductase (NADPH) (n-C16:0) | H+ + Trans-Hexadec-2-enoyl-[acyl-carrier protein] + NADPH -> NADP+ + Palmitoyl-ACP (n-C16:0ACP) | cytosol | 1.3.1.10 | 222.273.peg.4909 | -
Enoyl-[acyl-carrier-protein] reductase (NADH) (n-C16:0) | H+ + Trans-Hexadec-2-enoyl-[acyl-carrier protein] + NADH -> NAD+ + Palmitoyl-ACP (n-C16:0ACP) | cytosol | 1.3.1.9 | 222.273.peg.795 or 222.273.peg.3254 or 222.273.peg.4909 | -
Acyl-[acyl-carrier-protein] synthetase  (n-C14:1) | ATP + Tetradecenoate (n-C14:1) + Acyl carrier protein -> Cis-tetradec-7-enoyl-[acyl-carrier protein] (n-C14:1) + Diphosphate + AMP | cytosol | 6.2.1.20 | 222.273.peg.1399 | -
3-oxoacyl-[acyl-carrier-protein] synthase (n-C16:1) | H+ + Cis-tetradec-7-enoyl-[acyl-carrier protein] (n-C14:1) + Malonyl-[acyl-carrier protein] -> 3-oxo-cis-palm-9-eoyl-[acyl-carrier protein] + CO2 + Acyl carrier protein | cytosol | 2.3.1.41 | 222.273.peg.2280 or 222.273.peg.2283 or 222.273.peg.5942 | -
3-oxoacyl-[acyl-carrier-protein] reductase (n-C16:1) | H+ + 3-oxo-cis-palm-9-eoyl-[acyl-carrier protein] + NADPH -> (R)-3-hydroxy-cis-palm-9-eoyl-[acyl-carrier protein] + NADP+ | cytosol | 1.1.1.100 | 222.273.peg.1398 or 222.273.peg.2281 | -
3-hydroxyacyl-[acyl-carrier-protein] dehydratase (n-C16:1) | (R)-3-hydroxy-cis-palm-9-eoyl-[acyl-carrier protein] -> Trans-3-cis-9-palmitoleoyl-[acyl-carrier protein] + H2O | cytosol | 4.2.1.61 | 222.273.peg.2657 | -
Enoyl-[acyl-carrier-protein] reductase (NADH) (n-C16:1) | H+ + Trans-3-cis-9-palmitoleoyl-[acyl-carrier protein] + NADH -> NAD+ + Cis-hexadec-9-enoyl-[acyl-carrier protein] (n-C16:1) | cytosol | 1.3.1.9 | 222.273.peg.795 or 222.273.peg.3254 or 222.273.peg.4909 | -
3-oxoacyl-[acyl-carrier-protein] synthase (n-C18:1) | H+ + Cis-hexadec-9-enoyl-[acyl-carrier protein] (n-C16:1) + Malonyl-[acyl-carrier protein] -> 3-oxo-cis-vacc-11-enoyl-[acyl-carrier protein] + CO2 + Acyl carrier protein | cytosol | 2.3.1.179 | 222.273.peg.1400 or 222.273.peg.3397 | -
3-oxoacyl-[acyl-carrier-protein] reductase (n-C18:1) | H+ + 3-oxo-cis-vacc-11-enoyl-[acyl-carrier protein] + NADPH -> NADP+ + (R)-3-hydroxy-cis-vacc-11-enoyl-[acyl-carrier protein] | cytosol | 1.1.1.100 | 222.273.peg.1398 or 222.273.peg.2281 | -
3-hydroxyacyl-[acyl-carrier-protein] dehydratase (n-C18:1) | (R)-3-hydroxy-cis-vacc-11-enoyl-[acyl-carrier protein] -> Trans-3-cis-11-vacceoyl-[acyl-carrier protein] + H2O | cytosol | 4.2.1.61 | 222.273.peg.2657 | -
Enoyl-[acyl-carrier-protein] reductase (NADH) (n-C18:1) | H+ + Trans-3-cis-11-vacceoyl-[acyl-carrier protein] + NADH -> NAD+ + Cis-octadec-11-enoyl-[acyl-carrier protein] (n-C18:1) | cytosol | 1.3.1.9 | 222.273.peg.795 or 222.273.peg.3254 or 222.273.peg.4909 | -
Enoyl-[acyl-carrier-protein] reductase (NADPH) (n-C18:1) | H+ + Trans-3-cis-11-vacceoyl-[acyl-carrier protein] + NADPH -> NADP+ + Cis-octadec-11-enoyl-[acyl-carrier protein] (n-C18:1) | cytosol | 1.3.1.10 | 222.273.peg.4909 | -
Acyl-[acyl-carrier-protein] synthetase  (n-C16:1) | Hexadecenoate (n-C16:1) + ATP + Acyl carrier protein -> Cis-hexadec-9-enoyl-[acyl-carrier protein] (n-C16:1) + Diphosphate + AMP | cytosol | - | 222.273.peg.1399 | -
Acyl-[acyl-carrier-protein] synthetase  (n-C18:1) | Octadecenoate (n-C18:1) + ATP + Acyl carrier protein -> Diphosphate + Cis-octadec-11-enoyl-[acyl-carrier protein] (n-C18:1) + AMP | cytosol | - | 222.273.peg.1399 | -
Acyl-[acyl-carrier-protein] synthetase  (n-C10:0) | Decanoate (n-C10:0) + ATP + Acyl carrier protein -> Diphosphate + Decanoyl-ACP (n-C10:0ACP) + AMP | cytosol | 6.2.1.20 | 222.273.peg.1633 | -
3-oxoacyl-[acyl-carrier-protein] synthase (n-C12:0) | H+ + Decanoyl-ACP (n-C10:0ACP) + Malonyl-[acyl-carrier protein] -> 3-Oxododecanoyl-[acyl-carrier protein] + CO2 + Acyl carrier protein | cytosol | 2.3.1.86 | 222.273.peg.1400 | -
3-oxoacyl-[acyl-carrier-protein] reductase (n-C12:0) | H+ + NADPH + 3-Oxododecanoyl-[acyl-carrier protein] <-> NADP+ + (R)-3-Hydroxydodecanoyl-[acyl-carrier protein] | cytosol | 1.1.1.100, 2.3.1.-, 2.3.1.85 | 222.273.peg.1398 | -
3-hydroxyacyl-[acyl-carrier-protein] dehydratase (n-C12:0) | (R)-3-Hydroxydodecanoyl-[acyl-carrier protein] -> H2O + Trans-Dodec-2-enoyl-[acyl-carrier protein] | cytosol | 2.3.1.-, 2.3.1.85, 2.3.1.86 | 222.273.peg.2657 | -
Enoyl-[acyl-carrier-protein] reductase (NADPH) (n-C12:0) | H+ + Trans-Dodec-2-enoyl-[acyl-carrier protein] + NADPH -> NADP+ + Dodecanoyl-ACP (n-C12:0ACP) | cytosol | 2.3.1.86 | 222.273.peg.4909 | -
3-oxoacyl-[acyl-carrier-protein] synthase (n-C14:0) | H+ + Dodecanoyl-ACP (n-C12:0ACP) + Malonyl-[acyl-carrier protein] -> 3-Oxotetradecanoyl-[acyl-carrier protein] + CO2 + Acyl carrier protein | cytosol | 2.3.1.86 | 222.273.peg.1400 | -
3-oxoacyl-[acyl-carrier-protein] reductase (n-C14:0) | H+ + NADPH + 3-Oxotetradecanoyl-[acyl-carrier protein] <-> NADP+ + (R)-3-Hydroxytetradecanoyl-[acyl-carrier protein] | cytosol | 1.1.1.100, 2.3.1.-, 2.3.1.85 | 222.273.peg.1398 | -
3-hydroxyacyl-[acyl-carrier-protein] dehydratase (n-C14:0) | (R)-3-Hydroxytetradecanoyl-[acyl-carrier protein] -> H2O + Trans-Tetradec-2-enoyl-[acyl-carrier protein] | cytosol | 2.3.1.-, 2.3.1.85, 2.3.1.86 | 222.273.peg.2282 or 222.273.peg.2657 | -
Enoyl-[acyl-carrier-protein] reductase (NADH) (n-C14:0) | H+ + Trans-Tetradec-2-enoyl-[acyl-carrier protein] + NADH -> NAD+ + Myristoyl-ACP (n-C14:0ACP) | cytosol | 2.3.1.- | 222.273.peg.4909 | -
Enoyl-[acyl-carrier-protein] reductase (NADPH) (n-C14:0) | H+ + Trans-Tetradec-2-enoyl-[acyl-carrier protein] + NADPH -> NADP+ + Myristoyl-ACP (n-C14:0ACP) | cytosol | 2.3.1.86 | 222.273.peg.4909 | -
Acyl-[acyl-carrier-protein] synthetase  (n-C8:0) | Octanoate (n-C8:0) + ATP + Acyl carrier protein -> Diphosphate + Octanoyl-ACP (n-C8:0ACP) + AMP | cytosol | 6.2.1. | 222.273.peg.1399 and 222.273.peg.621 | -
3-oxoacyl-[acyl-carrier-protein] synthase (n-C10:0) | H+ + Octanoyl-ACP (n-C8:0ACP) + Malonyl-[acyl-carrier protein] -> 3-Oxodecanoyl-[acyl-carrier protein] + CO2 + Acyl carrier protein | cytosol | 2.3.1.86 | 222.273.peg.1400 | -
3-oxoacyl-[acyl-carrier-protein] reductase (n-C10:0) | H+ + 3-Oxodecanoyl-[acyl-carrier protein] + NADPH <-> NADP+ + (R)-3-Hydroxydecanoyl-[acyl-carrier protein] | cytosol | 1.1.1.100, 2.3.1.-, 2.3.1.85 | 222.273.peg.1398 or 222.273.peg.2281 | -
3-hydroxyacyl-[acyl-carrier-protein] dehydratase (n-C10:0) | (R)-3-Hydroxydecanoyl-[acyl-carrier protein] -> Trans-Dec-2-enoyl-[acyl-carrier protein] + H2O | cytosol | 2.3.1.-, 2.3.1.85, 2.3.1.86 | 222.273.peg.2282 or 222.273.peg.2657 | -
Enoyl-[acyl-carrier-protein] reductase (NADPH) (n-C10:0) | H+ + Trans-Dec-2-enoyl-[acyl-carrier protein] + NADPH -> NADP+ + Decanoyl-ACP (n-C10:0ACP) | cytosol | 2.3.1.86 | 222.273.peg.4909 | -
Enoyl-[acyl-carrier-protein] reductase (NADH) (n-C10:0) | H+ + Trans-Dec-2-enoyl-[acyl-carrier protein] + NADH -> NAD+ + Decanoyl-ACP (n-C10:0ACP) | cytosol | 2.3.1.- | 222.273.peg.4909 | -
Acyl-[acyl-carrier-protein] synthetase  (n-C18:0) | Octadecanoate (n-C18:0) + ATP + Acyl carrier protein -> Diphosphate + Octadecanoyl-ACP (n-C18:0ACP) + AMP | cytosol | 6.2.1.20 | 222.273.peg.1399 | -
Acyl-[acyl-carrier-protein] synthetase  (n-C12:0) | ATP + Dodecanoate (n-C12:0) + Acyl carrier protein -> Diphosphate + Dodecanoyl-ACP (n-C12:0ACP) + AMP | cytosol | 6.2.1. | 222.273.peg.1399 | -
Enoyl-[acyl-carrier-protein] reductase (NADH) (n-C12:0) | H+ + Trans-Dodec-2-enoyl-[acyl-carrier protein] + NADH -> NAD+ + Dodecanoyl-ACP (n-C12:0ACP) | cytosol | 2.3.1.- | 222.273.peg.4909 | -
Enoyl-[acyl-carrier-protein] reductase (NADPH) (n-C16:1) | H+ + Trans-3-cis-9-palmitoleoyl-[acyl-carrier protein] + NADPH -> Cis-hexadec-9-enoyl-[acyl-carrier protein] (n-C16:1) + NADP+ | cytosol | 1.3.1.10 | 222.273.peg.4909 | -
Fatty-acid-CoA ligase (octadecanoate transport via vectoral Co-A coupling) | H+ [periplasm] + ATP [cytosol] + Octadecanoate (n-C18:0) [periplasm] + CoA [cytosol] -> H+ [cytosol] + Diphosphate [cytosol] + Stearoyl-CoA (n-C18:0CoA) [cytosol] + AMP [cytosol] | several | - | 222.273.peg.912 or 222.273.peg.984 or 222.273.peg.1053 or 222.273.peg.2425 or 222.273.peg.2441 or 222.273.peg.2869 or 222.273.peg.2992 or 222.273.peg.3521 or 222.273.peg.3851 or 222.273.peg.4143 or 222.273.peg.4296 or 222.273.peg.4374 or 222.273.peg.4651 or 222.273.peg.4652 or 222.273.peg.4816 or 222.273.peg.5635 or 222.273.peg.5795 | -
Fatty-acid-CoA thioesterase (octadecanoate) | H2O + Stearoyl-CoA (n-C18:0CoA) -> H+ + Octadecanoate (n-C18:0) + CoA | cytosol | 3.1.2.2 | 222.273.peg.974 | -
Undecaprenyl-diphosphatase | Undecaprenyl diphosphate + H2O -> H+ + Phosphate + Undecaprenyl phosphate | cytosol | - | 222.273.peg.5028 or 222.273.peg.4431 | -
Undecaprenyl-diphosphatase (periplasm) | Undecaprenyl diphosphate + H2O -> H+ + Undecaprenyl phosphate + Phosphate | periplasm | - | 222.273.peg.5028 or 222.273.peg.4431 | -
Fatty-acid-CoA ligase (octanoate transport via vectoral Co-A coupling) | H+ [periplasm] + ATP [cytosol] + Octanoate (n-C8:0) [periplasm] + CoA [cytosol] -> H+ [cytosol] + Octanoyl-CoA (n-C8:0CoA) [cytosol] + Diphosphate [cytosol] + AMP [cytosol] | several | - | 222.273.peg.4816 or 222.273.peg.4374 | -
Fatty-acid-CoA ligase (hexanoate transport via vectoral Co-A coupling) | H+ [periplasm] + ATP [cytosol] + Hexanoate (n-C6:0) [periplasm] + CoA [cytosol] -> H+ [cytosol] + Diphosphate [cytosol] + Hexanoyl-CoA (n-C6:0CoA) [cytosol] + AMP [cytosol] | several | - | 222.273.peg.4816 or 222.273.peg.4374 | -
Fatty-acid-CoA ligase (decanoate transport via vectoral Co-A coupling) | H+ [periplasm] + ATP [cytosol] + CoA [cytosol] + Decanoate (n-C10:0) [periplasm] -> H+ [cytosol] + Diphosphate [cytosol] + Decanoyl-CoA (n-C10:0CoA) [cytosol] + AMP [cytosol] | several | - | 222.273.peg.4816 or 222.273.peg.4374 | -
Fatty-acid-CoA thioesterase (decanoate) | H2O + Decanoyl-CoA (n-C10:0CoA) -> Decanoate (n-C10:0) + H+ + CoA | cytosol | 3.1.2.2 | 222.273.peg.3261 | -
Fatty-acid-CoA ligase (dodecanoate transport via vectoral Co-A coupling) | H+ [periplasm] + ATP [cytosol] + Dodecanoate (n-C12:0) [periplasm] + CoA [cytosol] -> H+ [cytosol] + Dodecanoyl-CoA (n-C12:0CoA) [cytosol] + Diphosphate [cytosol] + AMP [cytosol] | several | - | 222.273.peg.4816 or 222.273.peg.4374 | -
Fatty-acid-CoA thioesterase (dodecanoate) | Dodecanoyl-CoA (n-C12:0CoA) + H2O -> H+ + Dodecanoate (n-C12:0) + CoA | cytosol | 3.1.2.2 | - | -
D-alanine-D-alanine ligase (reversible) | ATP + 2 D-Alanine <-> H+ + ADP + Phosphate + D-Alanyl-D-alanine | cytosol | 6.3.2.4 | 222.273.peg.889 | -
Fatty-acid-CoA ligase (octadecenoate transport via vectoral Co-A coupling) | Octadecenoate (n-C18:1) [periplasm] + H+ [periplasm] + ATP [cytosol] + CoA [cytosol] -> H+ [cytosol] + Octadecenoyl-CoA (n-C18:1CoA) [cytosol] + Diphosphate [cytosol] + AMP [cytosol] | several | - | 222.273.peg.4816 or 222.273.peg.4374 | -
Fatty-acid-CoA ligase (tetradecenoate transport via vectoral Co-A coupling) | H+ [periplasm] + ATP [cytosol] + Tetradecenoate (n-C14:1) [periplasm] + CoA [cytosol] -> H+ [cytosol] + Tetradecenoyl-CoA (n-C14:1CoA) [cytosol] + Diphosphate [cytosol] + AMP [cytosol] | several | - | 222.273.peg.4816 or 222.273.peg.4374 | -
Fatty-acid-CoA ligase (hexadecenoate transport via vectoral Co-A coupling) | H+ [periplasm] + ATP [cytosol] + CoA [cytosol] + Hexadecenoate (n-C16:1) [periplasm] -> H+ [cytosol] + Hexadecenoyl-CoA (n-C16:1CoA) [cytosol] + Diphosphate [cytosol] + AMP [cytosol] | several | - | 222.273.peg.4816 or 222.273.peg.4374 | -
Fatty-acid-CoA thioesterase (hexadecenoate) | Hexadecenoyl-CoA (n-C16:1CoA) + H2O -> H+ + Hexadecenoate (n-C16:1) + CoA | cytosol | - | 222.273.peg.373 | -
3-oxoacyl-[acyl-carrier-protein] synthase (n-C12:1) | H+ + Malonyl-[acyl-carrier protein] + Cis-dec-3-enoyl-[acyl-carrier protein] (n-C10:1) -> 3-oxo-cis-dodec-5-enoyl-[acyl-carrier protein] + CO2 + Acyl carrier protein | cytosol | 2.3.1.41 | 222.273.peg.2280 or 222.273.peg.2283 or 222.273.peg.5942 | -
3-oxoacyl-[acyl-carrier-protein] reductase (n-C12:1) | 3-oxo-cis-dodec-5-enoyl-[acyl-carrier protein] + H+ + NADPH -> NADP+ + (R)-3-hydroxy-cis-dodec-5-enoyl-[acyl-carrier protein] | cytosol | 1.1.1.100 | 222.273.peg.1398 or 222.273.peg.2281 | -
3-hydroxyacyl-[acyl-carrier-protein] dehydratase (n-C12:1) | (R)-3-hydroxy-cis-dodec-5-enoyl-[acyl-carrier protein] -> Trans-3-cis-5-dodecenoyl-[acyl-carrier protein] + H2O | cytosol | 4.2.1.61 | 222.273.peg.2657 | -
Enoyl-[acyl-carrier-protein] reductase (NADPH) (n-C12:1) | H+ + Trans-3-cis-5-dodecenoyl-[acyl-carrier protein] + NADPH -> NADP+ + Cis-dodec-5-enoyl-[acyl-carrier protein] (n-C12:1) | cytosol | 1.3.1.10 | 222.273.peg.4909 | -
3-oxoacyl-[acyl-carrier-protein] synthase (n-C14:1) | H+ + Cis-dodec-5-enoyl-[acyl-carrier protein] (n-C12:1) + Malonyl-[acyl-carrier protein] -> CO2 + 3-oxo-cis-myristol-7-eoyl-[acyl-carrier protein] + Acyl carrier protein | cytosol | 2.3.1.41 | 222.273.peg.2280 or 222.273.peg.2283 or 222.273.peg.5942 | -
3-oxoacyl-[acyl-carrier-protein] reductase (n-C14:1) | H+ + NADPH + 3-oxo-cis-myristol-7-eoyl-[acyl-carrier protein] -> NADP+ + (R)-3-hydroxy-cis-myristol-7-eoyl-[acyl-carrier protein] | cytosol | 1.1.1.100 | 222.273.peg.1398 or 222.273.peg.2281 | -
3-hydroxyacyl-[acyl-carrier-protein] dehydratase (n-C14:1) | (R)-3-hydroxy-cis-myristol-7-eoyl-[acyl-carrier protein] -> Trans-3-cis-7-myristoleoyl-[acyl-carrier protein] + H2O | cytosol | 4.2.1.61 | 222.273.peg.2657 | -
Enoyl-[acyl-carrier-protein] reductase (NADPH) (n-C14:1) | H+ + Trans-3-cis-7-myristoleoyl-[acyl-carrier protein] + NADPH -> Cis-tetradec-7-enoyl-[acyl-carrier protein] (n-C14:1) + NADP+ | cytosol | 1.3.1.10 | 222.273.peg.4909 | -
Enoyl-[acyl-carrier-protein] reductase (NADH) (n-C14:1) | H+ + Trans-3-cis-7-myristoleoyl-[acyl-carrier protein] + NADH -> NAD+ + Cis-tetradec-7-enoyl-[acyl-carrier protein] (n-C14:1) | cytosol | 1.3.1.9 | 222.273.peg.795 or 222.273.peg.3254 or 222.273.peg.4909 | -
Enoyl-[acyl-carrier-protein] reductase (NADH) (n-C12:1) | H+ + Trans-3-cis-5-dodecenoyl-[acyl-carrier protein] + NADH -> NAD+ + Cis-dodec-5-enoyl-[acyl-carrier protein] (n-C12:1) | cytosol | 1.3.1.9 | 222.273.peg.795 or 222.273.peg.3254 or 222.273.peg.4909 | -
3-oxoacyl-[acyl-carrier-protein] reductase (n-C4:0) | H+ + Acetoacetyl-ACP + NADPH <-> NADP+ + (3R)-3-Hydroxyacyl-[acyl-carrier protein] | cytosol | 1.1.1.100 | 222.273.peg.1398 or 222.273.peg.2281 | -
3-hydroxyacyl-[acyl-carrier-protein] dehydratase (n-C4:0) | (3R)-3-Hydroxyacyl-[acyl-carrier protein] -> H2O + But-2-enoyl-[acyl-carrier protein] | cytosol | 4.2.1.58 | 222.273.peg.2657 | -
Enoyl-[acyl-carrier-protein] reductase (NADPH) (n-C4:0) | H+ + NADPH + But-2-enoyl-[acyl-carrier protein] -> Butyryl-ACP (n-C4:0ACP) + NADP+ | cytosol | 2.3.1.86 | 222.273.peg.4909 | -
3-oxoacyl-[acyl-carrier-protein] synthase (n-C6:0) | H+ + Butyryl-ACP (n-C4:0ACP) + Malonyl-[acyl-carrier protein] -> 3-Oxohexanoyl-[acyl-carrier protein] + CO2 + Acyl carrier protein | cytosol | 2.3.1.86 | 222.273.peg.1400 | -
3-oxoacyl-[acyl-carrier-protein] reductase (n-C6:0) | 3-Oxohexanoyl-[acyl-carrier protein] + H+ + NADPH <-> NADP+ + (R)-3-Hydroxyhexanoyl-[acyl-carrier protein] | cytosol | 1.1.1.100, 2.3.1.-, 2.3.1.85 | 222.273.peg.1398 or 222.273.peg.2281 | -
3-hydroxyacyl-[acyl-carrier-protein] dehydratase (n-C6:0) | (R)-3-Hydroxyhexanoyl-[acyl-carrier protein] -> Trans-Hex-2-enoyl-[acyl-carrier protein] + H2O | cytosol | 2.3.1.-, 2.3.1.85, 2.3.1.86 | 222.273.peg.2282 or 222.273.peg.2657 | -
Enoyl-[acyl-carrier-protein] reductase (NADPH) (n-C6:0) | H+ + Trans-Hex-2-enoyl-[acyl-carrier protein] + NADPH -> Hexanoyl-ACP (n-C6:0ACP) + NADP+ | cytosol | 2.3.1.86 | 222.273.peg.4909 | -
3-oxoacyl-[acyl-carrier-protein] synthase (n-C8:0) | H+ + Hexanoyl-ACP (n-C6:0ACP) + Malonyl-[acyl-carrier protein] -> CO2 + 3-Oxooctanoyl-[acyl-carrier protein] + Acyl carrier protein | cytosol | 2.3.1.86 | 222.273.peg.1400 | -
3-oxoacyl-[acyl-carrier-protein] reductase (n-C8:0) | H+ + NADPH + 3-Oxooctanoyl-[acyl-carrier protein] <-> (R)-3-Hydroxyoctanoyl-[acyl-carrier protein] + NADP+ | cytosol | 1.1.1.100, 2.3.1.-, 2.3.1.85 | 222.273.peg.1398 or 222.273.peg.2281 | -
3-hydroxyacyl-[acyl-carrier-protein] dehydratase (n-C8:0) | (R)-3-Hydroxyoctanoyl-[acyl-carrier protein] -> Trans-Oct-2-enoyl-[acyl-carrier protein] + H2O | cytosol | 2.3.1.-, 2.3.1.85, 2.3.1.86 | 222.273.peg.2657 | -
Enoyl-[acyl-carrier-protein] reductase (NADPH) (n-C8:0) | H+ + Trans-Oct-2-enoyl-[acyl-carrier protein] + NADPH -> NADP+ + Octanoyl-ACP (n-C8:0ACP) | cytosol | 2.3.1.86 | 222.273.peg.4909 | -
Enoyl-[acyl-carrier-protein] reductase (NADH) (n-C8:0) | H+ + Trans-Oct-2-enoyl-[acyl-carrier protein] + NADH -> NAD+ + Octanoyl-ACP (n-C8:0ACP) | cytosol | 2.3.1.- | 222.273.peg.4909 | -
Enoyl-[acyl-carrier-protein] reductase (NADH) (n-C6:0) | H+ + Trans-Hex-2-enoyl-[acyl-carrier protein] + NADH -> Hexanoyl-ACP (n-C6:0ACP) + NAD+ | cytosol | 2.3.1.- | 222.273.peg.4909 | -
Enoyl-[acyl-carrier-protein] reductase (NADH) (n-C4:0) | H+ + But-2-enoyl-[acyl-carrier protein] + NADH -> NAD+ + Butyryl-ACP (n-C4:0ACP) | cytosol | 2.3.1.- | 222.273.peg.4909 | -
?-D-xyloside xylohydrolase | Isoprimeverose + H2O -> D-Glucose + D-Xylose | cytosol | - | 222.273.peg.917 | -

Genes: 222.273.peg.4767, 222.273.peg.270, 222.273.peg.3749, 222.273.peg.222, 222.273.peg.4986, 222.273.peg.1550, 222.273.peg.4352, 222.273.peg.1399, 222.273.peg.947, 222.273.peg.5928, 222.273.peg.5930, 222.273.peg.5931, 222.273.peg.5927, 222.273.peg.2192, 222.273.peg.5929, 222.273.peg.1147, 222.273.peg.884, 222.273.peg.887, 222.273.peg.1108, 222.273.peg.2967, 222.273.peg.883, 222.273.peg.888, 222.273.peg.885, 222.273.peg.4351, 222.273.peg.275, 222.273.peg.4349, 222.273.peg.913, 222.273.peg.4434, 222.273.peg.272, 222.273.peg.3174, 222.273.peg.5899, 222.273.peg.5362, 222.273.peg.5363, 222.273.peg.912, 222.273.peg.984, 222.273.peg.1053, 222.273.peg.2425, 222.273.peg.2441, 222.273.peg.2869, 222.273.peg.2992, 222.273.peg.3521, 222.273.peg.3851, 222.273.peg.4143, 222.273.peg.4296, 222.273.peg.4374, 222.273.peg.4651, 222.273.peg.4652, 222.273.peg.4816, 222.273.peg.5635, 222.273.peg.5795, 222.273.peg.5028, 222.273.peg.4431, 222.273.peg.373, 222.273.peg.4348, 222.273.peg.889, 222.273.peg.1633, 222.273.peg.621, 222.273.peg.2280, 222.273.peg.2283, 222.273.peg.5942, 222.273.peg.4909, 222.273.peg.795, 222.273.peg.3254, 222.273.peg.974, 222.273.peg.3261, 222.273.peg.1398, 222.273.peg.2281, 222.273.peg.2657, 222.273.peg.4685, 222.273.peg.4910, 222.273.peg.1400, 222.273.peg.3397, 222.273.peg.2282, 222.273.peg.917, 222.273.peg.4347

Subsystem: Cell Envelope Biosynthesis